Fig3A_workspace (cristalzucsd/Achromobacter_xylosoxidans): Glycine and Serine Metabolism
Organism: Achromobacter
14 reactions and 23 genes.
The model file names no subsystems; reactions are grouped by the subsystem or pathway that their identifiers have in BiGG, VMH, KEGG or MetaCyc, so a group may be only a fragment of its pathway.

reaction | equation | compartment | EC | gene rule | PMID
4-hydroxy-L-threonine aldolase | 4-Hydroxy-L-threonine ⇌ Glycolaldehyde + Glycine | cytosol | - | G_fig_222_273_peg_1437 | -
Glycine hydroxymethyltransferase, reversible | L-Serine + 5,6,7,8-Tetrahydrofolate ⇌ Glycine + H2O + 5,10-Methylenetetrahydrofolate | cytosol | 2.1.2.1 | G_fig_222_273_peg_715 or G_fig_222_273_peg_716 or G_fig_222_273_peg_877 | -
(S)-alpha-hydroxyglutarate dehydrogenase | (S)-2-Hydroxyglutarate + NAD+ ⇌ 2-Oxoglutarate + H+ + NADH | cytosol | 1.1.1.272, 1.1.1.399 | G_fig_222_273_peg_520 | -
D-serine dehydrogenase | NADP+ + D-Serine ⇌ 2-Aminomalonate semialdehyde + H+ + NADPH | cytosol | - | G_fig_222_273_peg_444 | -
L-serine dehydrogenase | NADP+ + L-Serine ⇌ 2-Aminomalonate semialdehyde + H+ + NADPH | cytosol | 1.1.1.276 | G_fig_222_273_peg_444 or G_fig_222_273_peg_4783 | -
Phosphoglycerate dehydrogenase | 3-Phospho-D-glycerate + NAD+ → 3-Phosphohydroxypyruvate + H+ + NADH | cytosol | 1.1.1.95 | G_fig_222_273_peg_2355 or G_fig_222_273_peg_3081 or G_fig_222_273_peg_4060 or G_fig_222_273_peg_520 or (G_fig_222_273_peg_2355 and G_fig_222_273_peg_504) | -
Phosphoserine transaminase | 3-Phosphohydroxypyruvate + L-Glutamate → 2-Oxoglutarate + O-Phospho-L-serine | cytosol | 2.6.1.52 | G_fig_222_273_peg_1558 | -
Phosphoserine phosphatase (L-serine) | H2O + O-Phospho-L-serine → Phosphate + L-Serine | cytosol | 3.1.3.3 | G_fig_222_273_peg_1334 or (G_fig_222_273_peg_1334 and G_fig_222_273_peg_997) | -
L-serine deaminase | L-Serine → Ammonium + Pyruvate | cytosol | 4.3.1.15, 4.3.1.17, 4.3.1.19 | G_fig_222_273_peg_1091 or G_fig_222_273_peg_1227 or G_fig_222_273_peg_1650 | -
Phospho-L-serine phosphatase (periplasmic) | H2O + O-Phospho-L-serine → Phosphate + L-Serine | periplasm | 3.1.3.3 | - | -
Sarcosine oxidase | H2O + O2 + Sarcosine → Formaldehyde + Glycine + Hydrogen peroxide | cytosol | 1.5.3.1 | G_fig_222_273_peg_25 or G_fig_222_273_peg_40 | -
D-serine deaminase | D-Serine → Ammonium + Pyruvate | cytosol | 4.3.1.18 | G_fig_222_273_peg_3688 or G_fig_222_273_peg_3887 | -
S-2-hydroxyglutarate oxidase | (S)-2-Hydroxyglutarate + O2 → 2-Oxoglutarate + Hydrogen peroxide | cytosol | - | G_fig_222_273_peg_1019 | -
L-threonine dehydrogenase | NAD+ + L-Threonine → L-2-Amino-3-oxobutanoate + H+ + NADH | cytosol | 1.1.1.103 | G_fig_222_273_peg_6042 | -